Lactobacillus rhamnosus strain Lrh8 (Tjmoutinho/Lactobacillus): genome-scale metabolic model of Lacticaseibacillus rhamnosus
File 47715.138.xml in the GitHub repository Tjmoutinho/Lactobacillus.

The model has 1114 reactions, 1170 metabolites and 617 genes. Metabolites by compartment: cytosol 1067, extracellular 103.
The model file names no subsystems; reactions are grouped by the subsystem or pathway that their identifiers have in BiGG, VMH, KEGG or MetaCyc, so a group may be only a fragment of its pathway.

Subsystems (reactions, genes):
- Reactions with no subsystem: 299, 224
- Transport: 108, 107
- Exchange and demand reactions: 104, 0
- Purine metabolism: 52, 40
- Pyrimidine metabolism: 45, 38
- Glycolysis / Gluconeogenesis: 23, 35
- Glycine, serine and threonine metabolism: 20, 20
- Pentose phosphate pathway: 18, 24
- Galactose metabolism: 17, 29
- Amino sugar and nucleotide sugar metabolism: 15, 18
- Pentose and glucuronate interconversions: 14, 17
- Histidine metabolism: 14, 14
- Porphyrin and chlorophyll metabolism: 14, 3
- Starch and sucrose metabolism: 12, 14
- Arginine and proline metabolism: 12, 8
- Alanine, aspartate and glutamate metabolism: 12, 13
- Fatty acid biosynthesis: 12, 5
- One carbon pool by folate: 11, 7
- Pantothenate and CoA biosynthesis: 10, 6
- Glycerophospholipid metabolism: 10, 9
- Pyruvate metabolism: 10, 20
- Fructose and mannose metabolism: 10, 18
- Nicotinate and nicotinamide metabolism: 10, 9
- Terpenoid backbone biosynthesis: 9, 10
- Cysteine and methionine metabolism: 9, 12
- Streptomycin biosynthesis: 8, 13
- Lysine biosynthesis: 8, 7
- Propanoate metabolism: 8, 11
- Glyoxylate and dicarboxylate metabolism: 8, 8
- Peptidoglycan biosynthesis: 7, 5
- Thiamine metabolism: 7, 8
- Phenylalanine, tyrosine and tryptophan biosynthesis: 7, 10
- Naphthalene degradation: 7, 3
- Ubiquinone and other terpenoid-quinone biosynthesis: 7, 7
- Primary bile acid biosynthesis: 6, 2
- Vitamin B6 metabolism: 6, 4
- Fatty acid elongation: 6, 1
- Inositol phosphate metabolism: 6, 7
- Anthocyanin biosynthesis: 6, 1
- Glutathione metabolism: 5, 6
- Sphingolipid metabolism: 4, 3
- Atrazine degradation: 4, 2
- Retinol metabolism: 4, 3
- Valine, leucine and isoleucine degradation: 4, 2
- Folate biosynthesis: 4, 2
- Tryptophan metabolism: 4, 3
- Methane metabolism: 3, 6
- Phenylalanine metabolism: 3, 7
- Citrate cycle (TCA cycle): 3, 2
- Glycerolipid metabolism: 3, 5
- Ascorbate and aldarate metabolism: 3, 4
- Taurine and hypotaurine metabolism: 3, 4
- Geraniol degradation: 3, 1
- Riboflavin metabolism: 3, 2
- Carbon fixation in photosynthetic organisms: 3, 4
- Chloroalkane and chloroalkene degradation: 3, 3
- Drug metabolism - cytochrome P450: 3, 2
- Butanoate metabolism: 3, 3
- D-Glutamine and D-glutamate metabolism: 3, 3
- Limonene and pinene degradation: 2, 1
- glycerol-3-phosphate to cytochrome bo oxidase electron transfer: 2, 1
- beta-Alanine metabolism: 2, 3
- Fatty Acid Degradation: 2, 3
- Steroid biosynthesis: 2, 1
- Arachidonic acid metabolism: 2, 1
- Ether lipid metabolism: 2, 1
- Polycyclic aromatic hydrocarbon degradation: 2, 1
- Lysine degradation: 2, 1
- D-Alanine metabolism: 2, 2
- Carotenoid biosynthesis: 2, 2
- Glycosphingolipid biosynthesis - ganglio series: 2, 2
- Benzoate degradation: 2, 2
- long-chain fatty acid activation: 2, 1
- Drug metabolism - other enzymes: 2, 3
- C5-Branched dibasic acid metabolism: 2, 2
- Tyrosine metabolism: 2, 4
- glycine betaine biosynthesis IV (from glycine): 2, 0
- superpathway of chorismate metabolism: 2, 0
- S-adenosyl-L-methionine cycle I: 1, 1
- superpathway of purines degradation in plants: 1, 1
- (aminomethyl)phosphonate degradation: 1, 1
- Phosphonate and phosphinate metabolism: 1, 1
- pyruvate fermentation to opines: 1, 1
- fructan biosynthesis: 1, 2
- glycerol degradation I: 1, 2
- citrate lyase activation: 1, 1
- Clavulanic acid biosynthesis: 1, 1
- Aminobenzoate degradation: 1, 1
- Synthesis and degradation of ketone bodies: 1, 1
- Lipoic acid metabolism: 1, 1
- succinoglycan biosynthesis: 1, 2
- Selenocompound metabolism: 1, 2
- Flavone and flavonol biosynthesis: 1, 1
- rubber biosynthesis: 1, 1
- Nitrogen metabolism: 1, 1
- sophoraflavanone G biosynthesis: 1, 1
- glycerol degradation V: 1, 3
- heterolactic fermentation: 1, 2
- ATP biosynthesis: 1, 5
- Lipopolysaccharide biosynthesis: 1, 1
- superpathway of methylglyoxal degradation: 1, 2
- aerobic respiration I (cytochrome c): 1, 1
- dibenzothiophene desulfurization: 1, 1
- lactose degradation II: 1, 1
- Cyanoamino acid metabolism: 1, 1
- ophiobolin F biosynthesis: 1, 3
- Metabolism of xenobiotics by cytochrome P450: 1, 2
- vicianin bioactivation: 1, 1
- L-lysine biosynthesis V: 1, 1
- superpathway of cytosolic glycolysis (plants), pyruvate dehydrogenase and TCA cycle: 1, 1
- Styrene degradation: 1, 1
- sedoheptulose bisphosphate bypass: 1, 2
- pentose phosphate pathway (oxidative branch) I: 1, 1
- 2'-deoxymugineic acid phytosiderophore biosynthesis: 1, 1
- superpathway of pentose and pentitol degradation: 1, 1
- L-leucine degradation I: 1, 0
- L-isoleucine degradation I: 1, 0
- enterobacterial common antigen biosynthesis: 1, 0
- poly(ribitol phosphate) wall teichoic acid biosynthesis I (B. subtilis): 1, 0

Biomass reaction GramPositiveBiomass auto biomass: 41.2914 ATP + 0.00793966 NAD + 0.00793966 NADP + 0.00793966 CoA + 0.00793966 FAD + 0.00793966 Pyridoxal phosphate + 0.00793966 S-Adenosyl-L-methionine + 0.261005 L-Glutamate + 0.00793966 Heme + 0.00793966 Mn2+ + 0.409331 Glycine + 0.00793966 Zn2+ + 0.267561 L-Alanine + 0.0424026 GTP + 0.323695 L-Lysine + 0.148326 L-Aspartate + 0.00793966 GSH + 0.00793966 Sulfate + 0.193398 L-Arginine + 0.0261242 CTP + 0.261005 L-Glutamine + 0.216753 L-Serine + 0.00793966 TPP + 0.00793966 Cu2+ + 0.113498 L-Methionine + 0.0282247 UTP + 0.00793966 Ca2+ + 0.0544956 L-Tryptophan + 0.176189 L-Phenylalanine + 41.257 H+ + 0.11104 L-Tyrosine + 0.056954 L-Cysteine + 0.00793966 Tetrahydrofolate + 0.00793966 Cl- + 0.34746 L-Leucine + 0.0143159 dATP + 0.00793966 Putrescine + 0.0819482 L-Histidine + 0.161028 L-Proline + 0.148326 L-Asparagine + 0.00793966 Co2+ + 0.307716 L-Valine + 0.186842 L-Threonine + 0.00793966 Calomide + 0.00793966 10-Formyltetrahydrofolate + 0.00793966 K+ + 0.00793966 Riboflavin + 0.0125584 dGTP + 0.00793966 Mg + 0.00793966 Spermidine + 0.270429 L-Isoleucine + 0.00793966 5-Methyltetrahydrofolate + 0.0125584 dCTP + 0.0143159 TTP + 0.00793966 Siroheme + 0.00180606 Bactoprenyl diphosphate + 0.00793966 Fe2+ + 0.00793966 fe3 + 0.00180606 tcam + 0.00793966 ACP + 0.00793966 2-Demethylmenaquinone 8 + 0.00793966 Menaquinone 8 + 0.00858713 phosphatidylethanolamine dioctadecanoyl + 0.00858713 Phosphatidylglycerol dioctadecanoyl + 0.00793966 Ubiquinone-8 + 0.00180606 Peptidoglycan polymer (n subunits) + 0.00180606 glycerol teichoic acid (n=45), linked, unsubstituted + 0.00180606 glycerol teichoic acid (n=45), linked, D-ala substituted + 0.00180606 glycerol teichoic acid (n=45), linked, glucose substituted + 0.00858713 Diisoheptadecanoylphosphatidylethanolamine + 0.00858713 Dianteisoheptadecanoylphosphatidylethanolamine + 0.00858713 Diisoheptadecanoylphosphatidylglycerol + 0.00858713 Dianteisoheptadecanoylphosphatidylglycerol + 0.00180606 Stearoyllipoteichoic acid (n=24), linked, unsubstituted + 0.00180606 Isoheptadecanoyllipoteichoic acid (n=24), linked, unsubstituted + 0.00180606 Anteisoheptadecanoyllipoteichoic acid (n=24), linked, unsubstituted + 0.00180606 Stearoyllipoteichoic acid (n=24), linked, glucose substituted + 0.00180606 Isoheptadecanoyllipoteichoic acid (n=24), linked, glucose substituted + 0.00180606 Anteisoheptadecanoyllipoteichoic acid (n=24), linked, glucose substituted + 0.00180606 Stearoyllipoteichoic acid (n=24), linked, N-acetyl-D-glucosamine + 0.00180606 Isoheptadecanoyllipoteichoic acid (n=24), linked, N-acetyl-D-glucosamine + 0.00180606 Anteisoheptadecanoyllipoteichoic acid (n=24), linked, N-acetyl-D-glucosamine + 0.00180606 Stearoyllipoteichoic acid (n=24), linked, D-alanine substituted + 0.00180606 Isoheptadecanoyllipoteichoic acid (n=24), linked, D-alanine substituted + 0.00180606 Anteisoheptadecanoyllipoteichoic acid (n=24), linked, D-alanine substituted + 0.00858713 Stearoylcardiolipin (B. subtilis) + 0.00858713 Isoheptadecanoylcardiolipin (B. subtilis) + 0.00858713 Anteisoheptadecanoylcardiolipin (B. subtilis) + Protein biosynthesis + DNA replication + RNA transcription => 45.354 H2O + 41.257 ADP + 41.2491 Phosphate + 0.184895 PPi + 0.00793966 Dimethylbenzimidazole + 0.00793966 Cobinamide + Biomass + 0.00793966 apo-ACP + 0.00722423 Peptidoglycan polymer (n-1 subunits)